Bacteroides ovatus ATCC 8483 (cgj-tang/MAMBO_MCMC_run): Pyruvate metabolism
Organism: Bacteroides ovatus ATCC 8483
10 reactions and 16 genes.
The model file names no subsystems; reactions are grouped by the subsystem or pathway that their identifiers have in BiGG, VMH, KEGG or MetaCyc, so a group may be only a fragment of its pathway.

1. acetate kinase, EC 2.7.2.1
   acetate + ATP ⇌ Acetyl phosphate + ADP  (cytosol)
   Genes: 0000000.0.peg.2957

2. phosphotransacetylase, EC 2.3.1.8
   Acetyl-CoA + phosphate ⇌ Acetyl phosphate + CoA  (cytosol)
   Genes: 0000000.0.peg.2956

3. acetyl-CoA synthetase, EC 6.2.1.1
   acetate + ATP + CoA → Acetyl-CoA + AMP + Diphosphate  (cytosol)
   Genes: 411476.11.peg.1320

4. Acetyl-CoA:carbon-dioxide ligase (ADP-forming), EC 6.4.1.2
   Acetyl-CoA + Carboxybiotin-carboxyl-carrier protein → Holocarboxylase (biotin covalent bound to Lys residue of apoC) + Malonyl-CoA  (cytosol)
   Genes: 0000000.0.peg.1069 or 0000000.0.peg.3521

5. Pyruvate-flavodoxin oxidoreductase (EC 1.2.7.-), EC 1.2.7.1
   Acetyl-CoA + CO2 + Reduced ferredoxin ⇌ CoA + Oxidized ferredoxin + H+ + pyruvate  (cytosol)
   Genes: 0000000.0.peg.3829

6. D-lactate dehydrogenase, EC 1.1.1.28
   (R)-lactate + NAD+ ⇌ H+ + NADH + pyruvate  (cytosol)
   Genes: 0000000.0.peg.3680

7. pyruvate formate lyase, EC 2.3.1.54
   CoA + pyruvate → Acetyl-CoA + Formate  (cytosol)
   Genes: 0000000.0.peg.3479 or (0000000.0.peg.4768 and 0000000.0.peg.4769)

8. alcohol dehydrogenase (ethanol), EC 1.1.1.1
   ethanol + NAD+ ⇌ acetaldehyde + H+ + NADH  (cytosol)
   Genes: 0000000.0.peg.2882

9. D-Lactate dehydrogenase irreversible, EC 1.1.2.4, 1.1.2.5
   2 Ferricytochrome c + (R)-lactate → 2 Ferrocytochrome C + 2 H+ + pyruvate  (cytosol)
   Genes: 0000000.0.peg.3680

10. oxaloacetate decarboxylase, EC 1.1.1.38, 1.1.1.40, 4.1.1.3
   H+ + Oxaloacetate → CO2 + pyruvate  (cytosol)
   Genes: 0000000.0.peg.3787 or (0000000.0.peg.3796 and 0000000.0.peg.3797 and 0000000.0.peg.3798) or 0000000.0.peg.4466

Genes: 0000000.0.peg.1069, 0000000.0.peg.3521, 0000000.0.peg.2957, 411476.11.peg.1320, 0000000.0.peg.2882, 0000000.0.peg.3680, 0000000.0.peg.3787, 0000000.0.peg.3796, 0000000.0.peg.3797, 0000000.0.peg.3798, 0000000.0.peg.4466, 0000000.0.peg.3479, 0000000.0.peg.4768, 0000000.0.peg.4769, 0000000.0.peg.3829, 0000000.0.peg.2956